Methylglyoxal Metabolism in an organism or community that the file does not name
Subsystem of 790 (emmaatlls/git_repository_emma), a genome-scale metabolic model of an organism or community that the file does not name. It holds 5 reactions and 18 genes.
The model file names no subsystems; reactions are grouped by the subsystem or pathway that their identifiers have in BiGG, VMH, KEGG or MetaCyc, so a group may be only a fragment of its pathway.

reaction | equation | compartment | EC | gene rule | PMID
AACTOOR: Aminoacetone:oxygen oxidoreductase(deaminating)(flavin-containing) | Aminoacetone + H2O + O2 -> Hydrogen peroxide + Methylglyoxal + Ammonium | cytosol | 1.4.3.21, 1.4.3.4, 1.4.3.6 | - | -
ALR2: Aldose reductase (methylglyoxal) | H+ + Methylglyoxal + NADPH -> Acetol cytosol + NADP+ | cytosol | 1.1.1.- | COMOFD_00605 or COMOFD_01032 or COMOFD_02461 or COMOFD_02751 or COMOFD_02974 or COMOFD_03044 or COMOFD_03579 or COMOFD_03659 or COMOFD_03782 or COMOFD_03925 or COMOFD_04022 or COMOFD_04553 or COMOFD_05864 | -
LGTHL: Lactoylglutathione lyase | Reduced glutathione + Methylglyoxal -> (R)-S-Lactoylglutathione | cytosol | 4.4.1.5 | COMOFD_02760 or COMOFD_02965 | -
GLYOX: Hydroxyacylglutathione hydrolase | H2O + (R)-S-Lactoylglutathione -> Reduced glutathione + H+ + D-Lactate | cytosol | 3.1.2.6 | COMOFD_02136 or COMOFD_02914 | -
MGSA: Methylglyoxal synthase | Dihydroxyacetone phosphate -> Methylglyoxal + Phosphate | cytosol | 4.2.3.3 | COMOFD_04285 (can also be spontaneous) | -